RNA degradation - Streptococcus suis GZ1 (serotype 2)
KEGG pathway ssw03018
Organism: Streptococcus suis GZ1 (serotype 2) (Prokaryotes > Bacteria > Bacilli > Streptococcus)
The steps and any description are KEGG's general ones. This genome's genes are matched to them by orthology.
Class: Genetic Information Processing > Folding, sorting and degradation

## Genes
* SSGZ1_1335: putative Enolase [K01689; EC 4.2.1.11]
* SSGZ1_1741: Polyribonucleotide nucleotidyltransferase [K00962; EC 2.7.7.8]
* SSGZ1_1235: 3'-5' exoribonuclease [K12573; EC 3.1.13.1]
* SSGZ1_1405: ATP-dependent RNA helicase, DEAD/DEAH box family [K05592; EC 5.6.2.7]
* SSGZ1_0374: HdiG [K18682; EC 3.1.-.-]
* SSGZ1_1316: Beta-lactamase-like: RNA-metabolising metallo-beta-lactamase [K12574; EC 3.1.-.-]
* SSGZ1_0150: metallo-beta-lactamase superfamily protein domain protein [K12574; EC 3.1.-.-]
* SSGZ1_0534: 6-phosphofructokinase [K00850; EC 2.7.1.11]
* SSGZ1_0276: Heat shock protein Hsp70 [K04043]
* SSGZ1_0140: GroEL [K04077; EC 5.6.1.7]
